Glycerolipid metabolism in Acetobacter pasteurianus IFO 3283-03
Subsystem of Path2Models BMID000000141251, a genome-scale metabolic model of Acetobacter pasteurianus IFO 3283-03. It holds 4 reactions and 5 genes.
The model assigns no subsystems; reactions are grouped by the KEGG pathway of their KEGG reaction, so a group may be only a fragment of its pathway. Arrows are two-way because the pipeline did not curate directions.

1. acyl-CoA:1-acyl-sn-glycerol-3-phosphate 2-O-acyltransferase, EC 2.3.1.51
   a 1,2-diacylglycerol-3-phosphate + CoA ⇌ 1-acyl-sn-glycerol 3-phosphate + acyl-CoA  (intracellular)
   Genes: APA03_07720 or APA03_10790
   KEGG R02241

2. acyl-CoA:sn-glycerol-3-phosphate 1-O-acyltransferase, EC 2.3.1.15
   CoA + 1-acyl-sn-glycerol 3-phosphate ⇌ acyl-CoA + sn-glycerol 3-phosphate(2-)  (intracellular)
   Genes: APA03_07590 or APA03_17010
   KEGG R00851

3. ATP:glycerol 3-phosphotransferase, EC 2.7.1.30
   H(+) + sn-glycerol 3-phosphate(2-) + ADP ⇌ ATP + alditol  (intracellular)
   Genes: APA03_12550
   KEGG R00847

4. sn-glycerol-3-phosphate phosphohydrolase, EC 3.1.3.21
   H2O + sn-glycerol 3-phosphate(2-) ⇌ alditol + phosphate  (intracellular)
   Genes: APA03_12550
   KEGG R00841